One subsystem of 462367.0 (lanl/friendlyNets), a genome-scale metabolic model of Flavisolibacter ginsengisoli: 4 reactions and 3 genes.
The model file names no subsystems; reactions are grouped by the subsystem or pathway that their identifiers have in BiGG, VMH, KEGG or MetaCyc, so a group may be only a fragment of its pathway.

- 1-4-Dihydroxy-2-naphthoate + Farnesylfarnesylgeraniol => 2-Demethylmenaquinol 8 + CO2 + PPi in the cytosol. 1,4-dihydroxy-2-naphthoate octaprenyltransferase (EC 2.5.1.74), encoded by SHE76804.1.
- S-Adenosyl-L-methionine + 2-Demethylmenaquinol 8 <=> S-Adenosyl-homocysteine + H+ + Menaquinol 8 in the cytosol. S-adenosylmethione:2-demthylmenaquinole methyltransferase (menaquinone 8) (EC 2.1.1.163), encoded by SHF34781.1.
- H2O + GTP => Formate + H+ + 7,8-Dihydroneopterin 3'-triphosphate in the cytosol. GTP 7,8-8,9-dihydrolase (EC 3.5.4.16), encoded by SHF89308.1.
- S-Adenosyl-L-methionine + 2-Octaprenyl-3-methyl-5-hydroxy-6-methoxy-1,4-benzoquinone => S-Adenosyl-homocysteine + H+ + Ubiquinol-8 in the cytosol. 5-demethylubiquinone-8 methyltransferase (EC 2.1.1.64), no gene assigned.

Subsystem: superpathway of chorismate metabolism